Vitamins and Cofactor Biosynthesis in an organism or community that the file does not name
Subsystem of 796_or_mb1_mdr_rdr_dp_mb2_lib_bz_fix (JorgeAEP/JorgeEspejel_MasterThesis), a genome-scale metabolic model of an organism or community that the file does not name. It holds 4 reactions and 3 genes.
The model file names no subsystems; reactions are grouped by the subsystem or pathway that their identifiers have in BiGG, VMH, KEGG or MetaCyc, so a group may be only a fragment of its pathway.

1. Adenosylcobinamide-phosphate synthase (ADCPS1), EC 6.3.1.10
   Adenosyl-cobyric acid + 1-Aminopropan-2-ol + ATP -> Adenosyl cobinamide + ADP + H+ + Phosphate  (cytosol)
   Genes: CPMLCC_01210 or CPMLCC_01214
   KEGG R07302; MetaNetX MNXR95438

2. Hydroxymethylpyrimidine kinase (CTP) (HMPK2)
   4-Amino-5-hydroxymethyl-2-methylpyrimidine + CTP -> 4-Amino-2-methyl-5-phosphomethylpyrimidine + CDP + H+  (cytosol)
   Genes: CPMLCC_02664
   MetaNetX MNXR143165

3. Hydroxymethylpyrimidine kinase (UTP) (HMPK3)
   4-Amino-5-hydroxymethyl-2-methylpyrimidine + UTP -> 4-Amino-2-methyl-5-phosphomethylpyrimidine + H+ + UDP  (cytosol)
   Genes: CPMLCC_02664
   MetaNetX MNXR143166

4. Hydroxymethylpyrimidine kinase (GTP) (HMPK4)
   4-Amino-5-hydroxymethyl-2-methylpyrimidine + GTP -> 4-Amino-2-methyl-5-phosphomethylpyrimidine + GDP + H+  (cytosol)
   Genes: CPMLCC_02664
   MetaNetX MNXR143167